Biotin metabolism in Helicobacter pylori Hp M2
Subsystem of AGORA2 Helicobacter pylori Hp M2, a genome-scale metabolic model of Helicobacter pylori Hp M2, version 2.01. It holds 8 reactions and 8 genes.
Reactions are grouped by the subsystem they have in other AGORA2 strains.

1. 8-amino-7-oxononanoate synthase, EC 2.3.1.47
   L-alanine + proton + Pimeloyl-CoA ⇌ 8-Amino-7-oxononanoate + Carbon dioxide + Coenzyme A  (cytoplasm)

2. adenosylmethionine-8-amino-7-oxononanoate transaminase, EC 2.6.1.62
   8-Amino-7-oxononanoate + S-Adenosyl-L-methionine ⇌ S-Adenosyl-4-methylthio-2-oxobutanoate + 7,8-Diaminononanoate  (cytoplasm)
   Genes: 992118.3.1142.peg

3. dethiobiotin synthase, EC 6.3.3.3
   ATP + Carbon dioxide + 7,8-Diaminononanoate → ADP + Dethiobiotin + 3 proton + hydrogenphosphate  (cytoplasm)
   Genes: 992118.3.102.peg

4. Biotin synthase, EC 2.8.1.6
   S-Adenosyl-L-methionine + Dethiobiotin + Sulfur → Biotin + 5-Deoxyadenosine + proton + L-methionine  (cytoplasm)
   Genes: 992118.3.1661.peg

5. Biotin sulfoxide reductase, EC 1.-.-.-
   d-biotin d-sulfoxide + proton + Nicotinamide adenine dinucleotide - reduced → Biotin + Water + Nicotinamide adenine dinucleotide  (cytoplasm)
   Genes: AYS02_RS02935 or WP_000028338.1

6. Biotin sulfoxide reductase, EC 1.-.-.-
   d-biotin d-sulfoxide + proton + Nicotinamide adenine dinucleotide phosphate - reduced → Biotin + Water + Nicotinamide adenine dinucleotide phosphate  (cytoplasm)
   Genes: WP_000028338.1 or AYS02_RS02935

7. biotin-carboxyl-carrier-protein:carbon-dioxide ligase (ADP-forming)
   Holocarboxylase (biotin covalent bound to Lys residue of apoC) + ATP + Bicarbonate → ADP + Carboxybiotin-carboxyl-carrier protein + proton + hydrogenphosphate  (cytoplasm)
   Genes: AYS02_RS02755 and unknown gene and AYS02_RS02750 and unknown gene

8. Malonyl-CoA methyltransferase BioC, EC 2.1.1.197
   S-Adenosyl-L-methionine + Malonyl-CoA → S-Adenosyl-L-homocysteine + Malonyl-CoA methyl ester  (cytoplasm)
   Genes: 992118.3.1349_2.peg